160491.19 (emmamglass/Bacterial_Pathogens_GENRE_Database): Phenylalanine metabolism
Organism: Streptococcus pyogenes str. Manfredo
10 reactions and 14 genes.
The model file names no subsystems; reactions are grouped by the subsystem or pathway that their identifiers have in BiGG, VMH, KEGG or MetaCyc, so a group may be only a fragment of its pathway.
The model names genes by KEGG entries, such as spf:SpyM50039. These are probably homologs, not this organism's own genes.

- NAD + CoA + Acetaldehyde ⇌ NADH + Acetyl-CoA + H+ in the cytosol. Acetaldehyde Dehydrogenase (Acetylating) (EC 1.2.1.10), encoded by spf:SpyM50039.
- 2-Phenylacetamide + H2O + H+ ⇌ NH3 + PACT in the cytosol. 2-phenylacetamide amidohydrolase (EC 3.5.1.4), encoded by spf:SpyM51666 or vei:Veis_0353 or spf:SpyM51103 or lagg:B0E33_10030.
- PACT + ATP + CoA → Phenylacetyl-CoA + PPi + AMP + 2 H+ in the cytosol. Phenylacetate-Coa Ligase (EC 6.2.1.30), encoded by dalk:DSCA_28400 or dwd:DSCW_47150 or dba:Dbac_1405.
- H2O + Phenylacetyl-CoA → 2-phenylacetate + CoA + H+ in the cytosol. R09840 (EC 3.1.2.-), encoded by aarg:Aargi30884_27200.
- (E)-Cinnamate + NADH + O2 + H+ → cis-3-(3-Carboxyethenyl)-3,5-cyclohexadiene-1,2-diol + NAD in the cytosol. trans-Cinnamate,NADH:oxygen oxidoreductase (2,3-hydroxylating) (EC 1.14.12.19), encoded by ffa:FFWV33_14990.
- Phenylpropanoate + NADH + O2 + H+ → cis-3-(3-carboxyethyl)-3,5-cyclohexadiene-1,2-diol + NAD in the cytosol. 3-phenylpropanoate,NADH:oxygen oxidoreductase (2,3-hydroxylating) (EC 1.14.12.19), encoded by ffa:FFWV33_14990.
- Caffeoyl-CoA + S-Adenosyl-L-methionine ⇌ Feruloyl-CoA + S-Adenosyl-homocysteine + H+ in the cytosol. Caffeoyl-CoA O-methyltransferase (EC 2.1.1.104), encoded by bsto:C0V70_03435.
- D-Phenylalanine + H2O + A ⇌ NH3 + Phenylpyruvate + AH2 in the cytosol. D-phenylalanine:(acceptor) oxidoreductase (deaminating) (EC 1.4.99.1), encoded by lwi:UE46_06925.
- L-Glutamate + Phenylpyruvate ⇌ 2-Oxoglutarate + L-Phenylalanine in the cytosol. Phenylalanine Transaminase (EC 2.6.1.1, 2.6.1.5, 2.6.1.57), encoded by mdv:C5Q96_00430.
- (3S)-3-Hydroxyadipyl-CoA ⇌ 5-Carboxy-2-pentenoyl-CoA + H2O in the cytosol. 2,3-Dehydroadipyl-Coa Hydratase (EC 4.2.1.17), encoded by dex:HWD60_13890.